One subsystem of AGORA2 Escherichia coli P0298942 10, a genome-scale metabolic model of Escherichia coli P0298942 10, version 2.01: 127 reactions and 10 genes.

1. 2-methylpropionyl-ACPmalonyl-[acyl-carrier-protein] C-acyltransferase (decarboxylating), EC 2.3.1.41
   2-methylpropionyl-ACP,isobutyryl-ACP + proton + Malonyl-[acyl-carrier protein] → 4-methyl-3-oxo-pentanoyl-ACP + acyl carrier protein + Carbon dioxide  (cytosol)
   Genes: ECP029894210_RS07900 and ECP029894210_RS07920

2. 4-methyl-3-oxo-pentanoyl-ACPNADP+ oxidoreductase, EC 1.1.1.100
   4-methyl-3-oxo-pentanoyl-ACP + proton + Nicotinamide adenine dinucleotide phosphate - reduced ⇌ 4-methyl-3-hydroxy-pentanoyl-ACP + Nicotinamide adenine dinucleotide phosphate  (cytosol)
   Genes: ECP029894210_RS07910 or ECP029894210_RS24955

3. 3-methylbutanoyl-ACPmalonyl-[acyl-carrier-protein] C-acyltransferase (decarboxylating), EC 2.3.1.41
   3-methylbutanoyl-ACP,isovaleryl-ACP + proton + Malonyl-[acyl-carrier protein] → 5-methyl-3-oxo-hexanoyl-ACP + acyl carrier protein + Carbon dioxide  (cytosol)
   Genes: ECP029894210_RS07900 and ECP029894210_RS07920

4. 5-methyl-3-oxo-hexanoyl-ACPNADP+ oxidoreductase, EC 1.1.1.100
   5-methyl-3-oxo-hexanoyl-ACP + proton + Nicotinamide adenine dinucleotide phosphate - reduced ⇌ 5-methyl-3-hydroxy-hexanoyl-ACP + Nicotinamide adenine dinucleotide phosphate  (cytosol)
   Genes: ECP029894210_RS07910 or ECP029894210_RS24955

5. 5-methyl-3-hydroxy-hexanoyl-ACP hydro-lyase, EC 4.2.1.59
   5-methyl-3-hydroxy-hexanoyl-ACP → 5-methyl-trans-hex-2-enoyl-ACP + Water  (cytosol)

6. 5-methyl-trans-hex-2-enoyl-ACPNAD+ oxidoreductase (A-specific), EC 1.3.1.9
   5-methyl-trans-hex-2-enoyl-ACP + proton + Nicotinamide adenine dinucleotide - reduced → 5-methyl-hexanoyl-ACP + Nicotinamide adenine dinucleotide  (cytosol)
   Genes: ECP029894210_RS09125

7. 5-methyl-hexanoyl-ACPmalonyl-[acyl-carrier-protein] C-acyltransferase (decarboxylating), EC 2.3.1.41
   5-methyl-hexanoyl-ACP + proton + Malonyl-[acyl-carrier protein] → 7-methyl-3-oxo-octanoyl-ACP + acyl carrier protein + Carbon dioxide  (cytosol)
   Genes: ECP029894210_RS07900 and ECP029894210_RS07920

8. 7-methyl-3-oxo-octanoyl-ACPNADP+ oxidoreductase, EC 1.1.1.100
   7-methyl-3-oxo-octanoyl-ACP + proton + Nicotinamide adenine dinucleotide phosphate - reduced ⇌ 7-methyl-3-hydroxy-octanoyl-ACP + Nicotinamide adenine dinucleotide phosphate  (cytosol)
   Genes: ECP029894210_RS24955 or ECP029894210_RS07910

9. 7-methyl-3-hydroxy-octanoyl-ACP hydro-lyase, EC 4.2.1.59
   7-methyl-3-hydroxy-octanoyl-ACP → 7-methyl-trans-oct-2-enoyl-ACP + Water  (cytosol)

10. 7-methyl-trans-oct-2-enoyl-ACPNAD+ oxidoreductase (A-specific), EC 1.3.1.9
   7-methyl-trans-oct-2-enoyl-ACP + proton + Nicotinamide adenine dinucleotide - reduced → 7-methyl-octanoyl-ACP + Nicotinamide adenine dinucleotide  (cytosol)
   Genes: ECP029894210_RS09125

11. 7-methyl-octanoyl-ACPmalonyl-[acyl-carrier-protein] C-acyltransferase (decarboxylating), EC 2.3.1.41
   7-methyl-octanoyl-ACP + proton + Malonyl-[acyl-carrier protein] → 9-methyl-3-oxo-decanoyl-ACP + acyl carrier protein + Carbon dioxide  (cytosol)
   Genes: ECP029894210_RS07920 and ECP029894210_RS07900

12. 9-methyl-3-oxo-decanoyl-ACPNADP+ oxidoreductase, EC 1.1.1.100
   9-methyl-3-oxo-decanoyl-ACP + proton + Nicotinamide adenine dinucleotide phosphate - reduced ⇌ 9-methyl-3-hydroxy-decanoyl-ACP + Nicotinamide adenine dinucleotide phosphate  (cytosol)
   Genes: ECP029894210_RS07910 or ECP029894210_RS24955

13. 9-methyl-3-hydroxy-decanoyl-ACP hydro-lyase, EC 4.2.1.59
   9-methyl-3-hydroxy-decanoyl-ACP → 9-methyl-trans-dec-2-enoyl-ACP + Water  (cytosol)

14. 9-methyl-trans-dec-2-enoyl-ACPNAD+ oxidoreductase (A-specific), EC 1.3.1.9
   9-methyl-trans-dec-2-enoyl-ACP + proton + Nicotinamide adenine dinucleotide - reduced → 9-methyl-decanoyl-ACP + Nicotinamide adenine dinucleotide  (cytosol)
   Genes: ECP029894210_RS09125

15. 9-methyl-decanoyl-ACPmalonyl-[acyl-carrier-protein] C-acyltransferase (decarboxylating), EC 2.3.1.41
   9-methyl-decanoyl-ACP + proton + Malonyl-[acyl-carrier protein] → 11-methyl-3-oxo-dodecanoyl-ACP + acyl carrier protein + Carbon dioxide  (cytosol)
   Genes: ECP029894210_RS07920 and ECP029894210_RS07900

16. 11-methyl-3-oxo-dodecanoyl-ACPNADP+ oxidoreductase, EC 1.1.1.100
   11-methyl-3-oxo-dodecanoyl-ACP + proton + Nicotinamide adenine dinucleotide phosphate - reduced ⇌ 11-methyl-3-hydroxy-dodecanoyl-ACP + Nicotinamide adenine dinucleotide phosphate  (cytosol)
   Genes: ECP029894210_RS24955 or ECP029894210_RS07910

17. 11-methyl-3-hydroxy-dodecanoyl-ACP hydro-lyase, EC 4.2.1.59
   11-methyl-3-hydroxy-dodecanoyl-ACP → 11-methyl-trans-dodec-2-enoyl-ACP + Water  (cytosol)

18. 11-methyl-trans-dodec-2-enoyl-ACPNAD+ oxidoreductase (A-specific), EC 1.3.1.9
   11-methyl-trans-dodec-2-enoyl-ACP + proton + Nicotinamide adenine dinucleotide - reduced → 11-methyl-dodecanoyl-ACP + Nicotinamide adenine dinucleotide  (cytosol)
   Genes: ECP029894210_RS09125

19. 11-methyl-dodecanoyl-ACPmalonyl-[acyl-carrier-protein] C-acyltransferase (decarboxylating), EC 2.3.1.41
   11-methyl-dodecanoyl-ACP + proton + Malonyl-[acyl-carrier protein] → 13-methyl-3-oxo-tetra-decanoyl-ACP + acyl carrier protein + Carbon dioxide  (cytosol)
   Genes: ECP029894210_RS07900 and ECP029894210_RS07920

20. 13-methyl-3-oxo-tetra-decanoyl-ACPNADP+ oxidoreductase, EC 1.1.1.100
   13-methyl-3-oxo-tetra-decanoyl-ACP + proton + Nicotinamide adenine dinucleotide phosphate - reduced ⇌ 13-methyl-3-hydroxy-tetra-decanoyl-ACP + Nicotinamide adenine dinucleotide phosphate  (cytosol)
   Genes: ECP029894210_RS07910 or ECP029894210_RS24955

21. 13-methyl-3-hydroxy-tetra-decanoyl-ACP hydro-lyase, EC 4.2.1.59
   13-methyl-3-hydroxy-tetra-decanoyl-ACP → 13-methyl-trans-tetra-dec-2-enoyl-ACP + Water  (cytosol)

22. 13-methyl-trans-tetra-dec-2-enoyl-ACPNAD+ oxidoreductase (A-specific), EC 1.3.1.9
   13-methyl-trans-tetra-dec-2-enoyl-ACP + proton + Nicotinamide adenine dinucleotide - reduced → 13-methyl-tetra-decanoyl-ACP + Nicotinamide adenine dinucleotide  (cytosol)
   Genes: ECP029894210_RS09125

23. 13-methyl-tetra-decanoyl-ACPmalonyl-[acyl-carrier-protein] C-acyltransferase (decarboxylating), EC 2.3.1.41
   13-methyl-tetra-decanoyl-ACP + proton + Malonyl-[acyl-carrier protein] → 15-methyl-3-oxo-hexa-decanoyl-ACP + acyl carrier protein + Carbon dioxide  (cytosol)
   Genes: ECP029894210_RS07920 and ECP029894210_RS07900

24. 15-methyl-3-oxo-hexa-decanoyl-ACPNADP+ oxidoreductase, EC 1.1.1.100
   15-methyl-3-oxo-hexa-decanoyl-ACP + proton + Nicotinamide adenine dinucleotide phosphate - reduced ⇌ 15-methyl-3-hydroxy-hexa-decanoyl-ACP + Nicotinamide adenine dinucleotide phosphate  (cytosol)
   Genes: ECP029894210_RS24955 or ECP029894210_RS07910

25. 15-methyl-3-hydroxy-hexa-decanoyl-ACP hydro-lyase, EC 4.2.1.59
   15-methyl-3-hydroxy-hexa-decanoyl-ACP → 15-methyl-trans-hexa-dec-2-enoyl-ACP + Water  (cytosol)

26. 15-methyl-trans-hexa-dec-2-enoyl-ACPNAD+ oxidoreductase (A-specific), EC 1.3.1.9
   15-methyl-trans-hexa-dec-2-enoyl-ACP + proton + Nicotinamide adenine dinucleotide - reduced → 15-methyl-hexa-decanoyl-ACP + Nicotinamide adenine dinucleotide  (cytosol)
   Genes: ECP029894210_RS09125

27. 4-methyl-3-oxo-hexanoyl-ACPmalonyl-[acyl-carrier-protein] C-acyltransferase (decarboxylating), EC 2.3.1.41
   2-methylbutanoyl-ACP,2-methylbutyryl-ACP + proton + Malonyl-[acyl-carrier protein] → 4-methyl-3-oxo-hexanoyl-ACP + acyl carrier protein + Carbon dioxide  (cytosol)
   Genes: ECP029894210_RS07900 and ECP029894210_RS07920

28. 4-methyl-3-oxo-hexanoyl-ACPNADP+ oxidoreductase, EC 1.1.1.100
   4-methyl-3-oxo-hexanoyl-ACP + proton + Nicotinamide adenine dinucleotide phosphate - reduced ⇌ 4-methyl-3-hydroxy-hexanoyl-ACP + Nicotinamide adenine dinucleotide phosphate  (cytosol)
   Genes: ECP029894210_RS07910 or ECP029894210_RS24955

29. 4-methyl-3-hydroxy-hexanoyl-ACP hydro-lyase, EC 4.2.1.59
   4-methyl-3-hydroxy-hexanoyl-ACP → 4-methyl-trans-hex-2-enoyl-ACP + Water  (cytosol)

30. 4-methyl-trans-hex-2-enoyl-ACPNAD+ oxidoreductase (A-specific), EC 1.3.1.9
   4-methyl-trans-hex-2-enoyl-ACP + proton + Nicotinamide adenine dinucleotide - reduced → 4-methyl-hexanoyl-ACP + Nicotinamide adenine dinucleotide  (cytosol)
   Genes: ECP029894210_RS09125

31. 4-methyl-hexanoyl-ACPmalonyl-[acyl-carrier-protein] C-acyltransferase (decarboxylating), EC 2.3.1.41
   4-methyl-hexanoyl-ACP + proton + Malonyl-[acyl-carrier protein] → 6-methyl-3-oxo-octanoyl-ACP + acyl carrier protein + Carbon dioxide  (cytosol)
   Genes: ECP029894210_RS07920 and ECP029894210_RS07900

32. 6-methyl-3-oxo-octanoyl-ACPNADP+ oxidoreductase, EC 1.1.1.100
   6-methyl-3-oxo-octanoyl-ACP + proton + Nicotinamide adenine dinucleotide phosphate - reduced ⇌ 6-methyl-3-hydroxy-octanoyl-ACP + Nicotinamide adenine dinucleotide phosphate  (cytosol)
   Genes: ECP029894210_RS07910 or ECP029894210_RS24955

33. 6-methyl-3-hydroxy-octanoyl-ACP hydro-lyase, EC 4.2.1.59
   6-methyl-3-hydroxy-octanoyl-ACP → 6-methyl-trans-oct-2-enoyl-ACP + Water  (cytosol)

34. 6-methyl-trans-oct-2-enoyl-ACPNAD+ oxidoreductase (A-specific), EC 1.3.1.9
   6-methyl-trans-oct-2-enoyl-ACP + proton + Nicotinamide adenine dinucleotide - reduced → 6-methyl-octanoyl-ACP + Nicotinamide adenine dinucleotide  (cytosol)
   Genes: ECP029894210_RS09125

35. 6-methyl-octanoyl-ACPmalonyl-[acyl-carrier-protein] C-acyltransferase (decarboxylating), EC 2.3.1.41
   6-methyl-octanoyl-ACP + proton + Malonyl-[acyl-carrier protein] → 8-methyl-3-oxo-decanoyl-ACP + acyl carrier protein + Carbon dioxide  (cytosol)
   Genes: ECP029894210_RS07900 and ECP029894210_RS07920

36. 8-methyl-3-oxo-decanoyl-ACPNADP+ oxidoreductase, EC 1.1.1.100
   8-methyl-3-oxo-decanoyl-ACP + proton + Nicotinamide adenine dinucleotide phosphate - reduced ⇌ 8-methyl-3-hydroxy-decanoyl-ACP + Nicotinamide adenine dinucleotide phosphate  (cytosol)
   Genes: ECP029894210_RS07910 or ECP029894210_RS24955

37. 8-methyl-3-hydroxy-decanoyl-ACP hydro-lyase, EC 4.2.1.59
   8-methyl-3-hydroxy-decanoyl-ACP → 8-methyl-trans-dec-2-enoyl-ACP + Water  (cytosol)

38. 8-methyl-trans-dec-2-enoyl-ACPNAD+ oxidoreductase (A-specific), EC 1.3.1.9
   8-methyl-trans-dec-2-enoyl-ACP + proton + Nicotinamide adenine dinucleotide - reduced → 8-methyl-decanoyl-ACP + Nicotinamide adenine dinucleotide  (cytosol)
   Genes: ECP029894210_RS09125

39. 8-methyl-decanoyl-ACPmalonyl-[acyl-carrier-protein] C-acyltransferase (decarboxylating), EC 2.3.1.41
   8-methyl-decanoyl-ACP + proton + Malonyl-[acyl-carrier protein] → 10-methyl-3-oxo-dodecanoyl-ACP + acyl carrier protein + Carbon dioxide  (cytosol)
   Genes: ECP029894210_RS07920 and ECP029894210_RS07900

40. 10-methyl-3-oxo-dodecanoyl-ACPNADP+ oxidoreductase, EC 1.1.1.100
   10-methyl-3-oxo-dodecanoyl-ACP + proton + Nicotinamide adenine dinucleotide phosphate - reduced ⇌ 10-methyl-3-hydroxy-dodecanoyl-ACP + Nicotinamide adenine dinucleotide phosphate  (cytosol)
   Genes: ECP029894210_RS24955 or ECP029894210_RS07910

41. 10-methyl-3-hydroxy-dodecanoyl-ACP hydro-lyase, EC 4.2.1.59
   10-methyl-3-hydroxy-dodecanoyl-ACP → 10-methyl-trans-dodec-2-enoyl-ACP + Water  (cytosol)

42. 10-methyl-trans-dodec-2-enoyl-ACPNAD+ oxidoreductase (A-specific), EC 1.3.1.9
   10-methyl-trans-dodec-2-enoyl-ACP + proton + Nicotinamide adenine dinucleotide - reduced → 10-methyl-dodecanoyl-ACP + Nicotinamide adenine dinucleotide  (cytosol)
   Genes: ECP029894210_RS09125

43. 10-methyl-dodecanoyl-ACPmalonyl-[acyl-carrier-protein] C-acyltransferase (decarboxylating), EC 2.3.1.41
   10-methyl-dodecanoyl-ACP + proton + Malonyl-[acyl-carrier protein] → 12-methyl-3-oxo-tetra-decanoyl-ACP + acyl carrier protein + Carbon dioxide  (cytosol)
   Genes: ECP029894210_RS07900 and ECP029894210_RS07920

44. 12-methyl-3-oxo-tetra-decanoyl-ACPNADP+ oxidoreductase, EC 1.1.1.100
   12-methyl-3-oxo-tetra-decanoyl-ACP + proton + Nicotinamide adenine dinucleotide phosphate - reduced ⇌ 12-methyl-3-hydroxy-tetra-decanoyl-ACP + Nicotinamide adenine dinucleotide phosphate  (cytosol)
   Genes: ECP029894210_RS24955 or ECP029894210_RS07910

45. 12-methyl-3-hydroxy-tetra-decanoyl-ACP hydro-lyase, EC 4.2.1.59
   12-methyl-3-hydroxy-tetra-decanoyl-ACP → 12-methyl-trans-tetra-dec-2-enoyl-ACP + Water  (cytosol)

46. 12-methyl-trans-tetra-dec-2-enoyl-ACPNAD+ oxidoreductase (A-specific), EC 1.3.1.9
   12-methyl-trans-tetra-dec-2-enoyl-ACP + proton + Nicotinamide adenine dinucleotide - reduced → 12-methyl-tetra-decanoyl-ACP + Nicotinamide adenine dinucleotide  (cytosol)
   Genes: ECP029894210_RS09125

47. 12-methyl-tetra-decanoyl-ACPmalonyl-[acyl-carrier-protein] C-acyltransferase (decarboxylating), EC 2.3.1.41
   12-methyl-tetra-decanoyl-ACP + proton + Malonyl-[acyl-carrier protein] → 14-methyl-3-oxo-hexa-decanoyl-ACP + acyl carrier protein + Carbon dioxide  (cytosol)
   Genes: ECP029894210_RS07920 and ECP029894210_RS07900

48. 14-methyl-3-oxo-hexa-decanoyl-ACPNADP+ oxidoreductase, EC 1.1.1.100
   14-methyl-3-oxo-hexa-decanoyl-ACP + proton + Nicotinamide adenine dinucleotide phosphate - reduced ⇌ 14-methyl-3-hydroxy-hexa-decanoyl-ACP + Nicotinamide adenine dinucleotide phosphate  (cytosol)
   Genes: ECP029894210_RS07910 or ECP029894210_RS24955

49. 14-methyl-3-hydroxy-hexa-decanoyl-ACP hydro-lyase, EC 4.2.1.59
   14-methyl-3-hydroxy-hexa-decanoyl-ACP → 14-methyl-trans-hexa-dec-2-enoyl-ACP + Water  (cytosol)

50. 14-methyl-trans-hexa-dec-2-enoyl-ACPNAD+ oxidoreductase (A-specific), EC 1.3.1.9
   14-methyl-trans-hexa-dec-2-enoyl-ACP + proton + Nicotinamide adenine dinucleotide - reduced → 14-methyl-hexa-decanoyl-ACP + Nicotinamide adenine dinucleotide  (cytosol)
   Genes: ECP029894210_RS09125

51. 10-methyl-trans-undec-2-enoyl-ACPNAD+ oxidoreductase (A-specific), EC 1.3.1.9
   10-methyl-trans-undec-2-enoyl-ACP + proton + Nicotinamide adenine dinucleotide - reduced → 10-methyl-undecanoyl-ACP + Nicotinamide adenine dinucleotide  (cytosol)
   Genes: ECP029894210_RS09125

52. 10-methyl-undecanoyl-ACPmalonyl-[acyl-carrier-protein] C-acyltransferase (decarboxylating), EC 2.3.1.41
   10-methyl-undecanoyl-ACP + proton + Malonyl-[acyl-carrier protein] → 12-methyl-3-oxo-tridecanoyl-ACP + acyl carrier protein + Carbon dioxide  (cytosol)
   Genes: ECP029894210_RS07900 and ECP029894210_RS07920

53. 12-methyl-3-oxo-tridecanoyl-ACPNADP+ oxidoreductase, EC 1.1.1.100
   12-methyl-3-oxo-tridecanoyl-ACP + proton + Nicotinamide adenine dinucleotide phosphate - reduced ⇌ 12-methyl-3-hydroxy-tridecanoyl-ACP + Nicotinamide adenine dinucleotide phosphate  (cytosol)
   Genes: ECP029894210_RS24955 or ECP029894210_RS07910

54. 12-methyl-trans-tridec-2-enoyl-ACPNAD+ oxidoreductase (A-specific), EC 1.3.1.9
   12-methyl-trans-tridec-2-enoyl-ACP + proton + Nicotinamide adenine dinucleotide - reduced → 12-methyl-tridecanoyl-ACP + Nicotinamide adenine dinucleotide  (cytosol)
   Genes: ECP029894210_RS09125

55. 12-methyl-tridecanoyl-ACPmalonyl-[acyl-carrier-protein] C-acyltransferase (decarboxylating), EC 2.3.1.41
   12-methyl-tridecanoyl-ACP + proton + Malonyl-[acyl-carrier protein] → 14-methyl-3-oxo-pentadecanoyl-ACP + acyl carrier protein + Carbon dioxide  (cytosol)
   Genes: ECP029894210_RS07900 and ECP029894210_RS07920

56. 14-methyl-3-oxo-pentadecanoyl-ACPNADP+ oxidoreductase, EC 1.1.1.100
   14-methyl-3-oxo-pentadecanoyl-ACP + proton + Nicotinamide adenine dinucleotide phosphate - reduced ⇌ 14-methyl-3-hydroxy-pentadecanoyl-ACP + Nicotinamide adenine dinucleotide phosphate  (cytosol)
   Genes: ECP029894210_RS24955 or ECP029894210_RS07910

57. 14-methyl-trans-pentadec-2-enoyl-ACPNAD+ oxidoreductase (A-specific), EC 1.3.1.9
   14-methyl-trans-pentadec-2-enoyl-ACP + proton + Nicotinamide adenine dinucleotide - reduced → 14-methyl-pentadecanoyl-ACP + Nicotinamide adenine dinucleotide  (cytosol)
   Genes: ECP029894210_RS09125

58. 4-methyl-trans-pent-2-enoyl-ACPNAD+ oxidoreductase (A-specific), EC 1.3.1.9
   4-methyl-trans-pent-2-enoyl-ACP + proton + Nicotinamide adenine dinucleotide - reduced → 4-methyl-pentanoyl-ACP + Nicotinamide adenine dinucleotide  (cytosol)
   Genes: ECP029894210_RS09125

59. 4-methyl-pentanoyl-ACPmalonyl-[acyl-carrier-protein] C-acyltransferase (decarboxylating), EC 2.3.1.41
   4-methyl-pentanoyl-ACP + proton + Malonyl-[acyl-carrier protein] → 6-methyl-3-oxo-heptanoyl-ACP + acyl carrier protein + Carbon dioxide  (cytosol)
   Genes: ECP029894210_RS07900 and ECP029894210_RS07920

60. 6-methyl-3-oxo-heptanoyl-ACPNADP+ oxidoreductase, EC 1.1.1.100
   6-methyl-3-oxo-heptanoyl-ACP + proton + Nicotinamide adenine dinucleotide phosphate - reduced ⇌ 6-methyl-3-hydroxy-heptanoyl-ACP + Nicotinamide adenine dinucleotide phosphate  (cytosol)
   Genes: ECP029894210_RS24955 or ECP029894210_RS07910

61. 6-methyl-trans-hept-2-enoyl-ACPNAD+ oxidoreductase (A-specific), EC 1.3.1.9
   6-methyl-trans-hept-2-enoyl-ACP + proton + Nicotinamide adenine dinucleotide - reduced → 6-methyl-heptanoyl-ACP + Nicotinamide adenine dinucleotide  (cytosol)
   Genes: ECP029894210_RS09125

62. 6-methyl-heptanoyl-ACPmalonyl-[acyl-carrier-protein] C-acyltransferase (decarboxylating), EC 2.3.1.41
   6-methyl-heptanoyl-ACP + proton + Malonyl-[acyl-carrier protein] → 8-methyl-3-oxo-nonanoyl-ACP + acyl carrier protein + Carbon dioxide  (cytosol)
   Genes: ECP029894210_RS07920 and ECP029894210_RS07900

63. 8-methyl-3-oxo-nonanoyl-ACPNADP+ oxidoreductase, EC 1.1.1.100
   8-methyl-3-oxo-nonanoyl-ACP + proton + Nicotinamide adenine dinucleotide phosphate - reduced ⇌ 8-methyl-3-hydroxy-nonanoyl-ACP + Nicotinamide adenine dinucleotide phosphate  (cytosol)
   Genes: ECP029894210_RS07910 or ECP029894210_RS24955

64. 8-methyl-trans-non-2-enoyl-ACPNAD+ oxidoreductase (A-specific), EC 1.3.1.9
   8-methyl-trans-non-2-enoyl-ACP + proton + Nicotinamide adenine dinucleotide - reduced → 8-methyl-nonanoyl-ACP + Nicotinamide adenine dinucleotide  (cytosol)
   Genes: ECP029894210_RS09125

65. 8-methyl-nonanoyl-ACPmalonyl-[acyl-carrier-protein] C-acyltransferase (decarboxylating), EC 2.3.1.41
   8-methyl-nonanoyl-ACP + proton + Malonyl-[acyl-carrier protein] → 10-methyl-3-oxo-undecanoyl-ACP + acyl carrier protein + Carbon dioxide  (cytosol)
   Genes: ECP029894210_RS07920 and ECP029894210_RS07900

66. 10-methyl-3-oxo-undecanoyl-ACPNADP+ oxidoreductase, EC 1.1.1.100
   10-methyl-3-oxo-undecanoyl-ACP + proton + Nicotinamide adenine dinucleotide phosphate - reduced ⇌ 10-methyl-3-hydroxy-undecanoyl-ACP + Nicotinamide adenine dinucleotide phosphate  (cytosol)
   Genes: ECP029894210_RS07910 or ECP029894210_RS24955

67. 3-hydroxyacyl-CoA dehydratase (3-hydroxyisobutyryl-CoA), EC 4.2.1.17
   2-Methylprop-2-enoyl-CoA + Water → (S)-3-Hydroxyisobutyryl-CoA  (cytosol)
   Genes: ECP029894210_RS14585 or ECP029894210_RS22950

68. 3-hydroxyacyl-CoA ((R)-3-hydroxybutanoyl-CoA), EC 4.2.1.55
   (R)-3-hydroxybutanoyl-CoA(4-) ⇌ crotonoyl-CoA(4-) + Water  (cytosol)
   Genes: ECP029894210_RS24945

69. 3-hydroxyacyl-CoA dehydratase (3-hydroxybutanoyl-CoA), EC 4.2.1.17
   (S)-3-hydroxybutanoyl-CoA(4-) ⇌ crotonoyl-CoA(4-) + Water  (cytosol)
   Genes: ECP029894210_RS14585 or ECP029894210_RS22950

70. 2-Methylprop-2-enoyl-CoA (2-Methylbut-2-enoyl-CoA), EC 4.2.1.17
   2-methylcrotonoyl-CoA(4-) + Water ⇌ (2S,3S)-3-hydroxy-2-methylbutanoyl-CoA(4-)  (cytosol)
   Genes: ECP029894210_RS22950 or ECP029894210_RS14585

71. 3-hydroxyacyl-CoA dehydrogenase (2-Methylacetoacetyl-CoA), EC 1.1.1.35
   (2S,3S)-3-hydroxy-2-methylbutanoyl-CoA(4-) + Nicotinamide adenine dinucleotide ⇌ 2-methylacetoacetyl-CoA(4-) + proton + Nicotinamide adenine dinucleotide - reduced  (cytosol)
   Genes: (ECP029894210_RS22950 or ECP029894210_RS14585) and unknown gene

72. Fatty-Acid- Coenzyme A Ligase (Tetradecanoate), EC 6.2.1.3
   ATP + Coenzyme A + tetradecanoate (n-C14:0) → AMP + Diphosphate + Tetradecanoyl-CoA (n-C14:0CoA)  (cytosol)
   Genes: ECP029894210_RS11620

73. C160 Fatty Acid Activation, EC 6.2.1.3
   ATP + Coenzyme A + Hexadecanoate (n-C16:0) → AMP + Palmitoyl-CoA (n-C16:0CoA) + Diphosphate  (cytosol)
   Genes: ECP029894210_RS11620

74. Fatty-Acid- Coenzyme A Ligase (Hexadecenoate)
   ATP + Coenzyme A + Hexadecenoate (n-C16:1) ⇌ AMP + Hexadecenoyl-CoA (n-C16:1CoA) + Diphosphate  (cytosol)
   Genes: ECP029894210_RS11620

75. C180 Fatty Acid Activation, EC 6.2.1.3
   ATP + Coenzyme A + octadecanoate (n-C18:0) → AMP + Diphosphate + Stearoyl-CoA (n-C18:0CoA)  (cytosol)
   Genes: ECP029894210_RS11620

76. C181 Fatty Acid Activation, EC 6.2.1.3
   ATP + Coenzyme A + octadecenoate (n-C18:1) → AMP + Octadecenoyl-CoA (n-C18:1CoA) + Diphosphate  (cytosol)
   Genes: ECP029894210_RS11620

77. fatty-acid--CoA ligase (ANTEISO15), EC 6.2.1.3
   ATP + Coenzyme A + Fatty acid (Anteiso-C15:0) ⇌ fa4coa,Anteiso-C15:0 CoA Anteisopentadecanoyl-CoA + AMP + Diphosphate  (cytosol)
   Genes: ECP029894210_RS11620

78. fatty-acid--CoA ligase (ANTEISO17), EC 6.2.1.3
   ATP + Coenzyme A + Fatty acid (Anteiso-C17:0) ⇌ fa12coa,Anteiso-C17:0 CoA Anteisoheptadecanoyl-CoA + AMP + Diphosphate  (cytosol)
   Genes: ECP029894210_RS11620

79. fatty-acid--CoA ligase (ISO14), EC 6.2.1.3
   ATP + Coenzyme A + Fatty acid (Iso-C14:0) ⇌ AMP + fa1coa,Iso-C14:0 CoA Isotetradecanoyl-CoA + Diphosphate  (cytosol)
   Genes: ECP029894210_RS11620

80. fatty-acid--CoA ligase (ISO15), EC 6.2.1.3
   ATP + Coenzyme A + Fatty acid (Iso-C15:0) ⇌ AMP + fa3coa,Iso-C15:0 CoA Isopentadecanoyl-CoA + Diphosphate  (cytosol)
   Genes: ECP029894210_RS11620

81. fatty-acid--CoA ligase (ISO16), EC 6.2.1.3
   ATP + Coenzyme A + Fatty acid (iso-C16:0) ⇌ AMP + fa6coa,Iso-C16:0 CoA Isohexadecanoyl-CoA + Diphosphate  (cytosol)
   Genes: ECP029894210_RS11620

82. fatty-acid--CoA ligase (ISO17), EC 6.2.1.3
   ATP + Coenzyme A + Fatty acid (Iso-C17:0) ⇌ AMP + fa11coa, Iso-C17:0 CoA Isoheptadecanoyl-CoA + Diphosphate  (cytosol)
   Genes: ECP029894210_RS11620

83. 3-hydroxyacyl-CoA dehydrogenase (acetoacetyl-CoA), EC 1.1.1.35
   Acetoacetyl-CoA + proton + Nicotinamide adenine dinucleotide - reduced ⇌ (S)-3-hydroxybutanoyl-CoA(4-) + Nicotinamide adenine dinucleotide  (cytosol)
   Genes: (ECP029894210_RS22950 or ECP029894210_RS14585) and unknown gene

84. 3-hydroxyacyl-CoA dehydrogenase (3-oxohexanoyl-CoA), EC 1.1.1.35
   3-Oxohexanoyl-CoA + proton + Nicotinamide adenine dinucleotide - reduced ⇌ (S)-3-Hydroxyhexanoyl-CoA + Nicotinamide adenine dinucleotide  (cytosol)
   Genes: (ECP029894210_RS14585 or ECP029894210_RS22950) and unknown gene

85. 3-hydroxyacyl-CoA dehydrogenase (3-oxooctanoyl-CoA), EC 1.1.1.35
   3-Oxooctanoyl-CoA + proton + Nicotinamide adenine dinucleotide - reduced ⇌ (S)-3-Hydroxyoctanoyl-CoA + Nicotinamide adenine dinucleotide  (cytosol)
   Genes: unknown gene and (ECP029894210_RS14585 or ECP029894210_RS22950)

86. 3-hydroxyacyl-CoA dehydratase (3-hydroxyoctanoyl-CoA), EC 4.2.1.17
   (S)-3-Hydroxyoctanoyl-CoA ⇌ Water + trans-Oct-2-enoyl-CoA  (cytosol)
   Genes: ECP029894210_RS14585 or ECP029894210_RS22950

87. 3-hydroxyacyl-CoA dehydrogenase (3-oxodecanoyl-CoA), EC 1.1.1.35
   3-Oxodecanoyl-CoA + proton + Nicotinamide adenine dinucleotide - reduced ⇌ (S)-3-Hydroxydecanoyl-CoA + Nicotinamide adenine dinucleotide  (cytosol)
   Genes: (ECP029894210_RS14585 or ECP029894210_RS22950) and unknown gene

88. 3-hydroxyacyl-CoA dehydratase (3-hydroxydecanoyl-CoA), EC 4.2.1.17
   (S)-3-Hydroxydecanoyl-CoA ⇌ trans-Dec-2-enoyl-CoA + Water  (cytosol)
   Genes: ECP029894210_RS22950 or ECP029894210_RS14585

89. 3-hydroxyacyl-CoA dehydrogenase (3-oxododecanoyl-CoA), EC 1.1.1.35
   3-Oxododecanoyl-CoA + proton + Nicotinamide adenine dinucleotide - reduced ⇌ (S)-3-Hydroxydodecanoyl-CoA + Nicotinamide adenine dinucleotide  (cytosol)
   Genes: unknown gene and (ECP029894210_RS22950 or ECP029894210_RS14585)

90. 3-hydroxyacyl-CoA dehydratase (3-hydroxydodecanoyl-CoA), EC 4.2.1.17
   (S)-3-Hydroxydodecanoyl-CoA ⇌ trans-Dodec-2-enoyl-CoA + Water  (cytosol)
   Genes: ECP029894210_RS14585 or ECP029894210_RS22950

91. 3-hydroxyacyl-CoA dehydrogenase (3-oxotetradecanoyl-CoA), EC 1.1.1.35
   3-Oxotetradecanoyl-CoA + proton + Nicotinamide adenine dinucleotide - reduced ⇌ (S)-3-Hydroxytetradecanoyl-CoA + Nicotinamide adenine dinucleotide  (cytosol)
   Genes: unknown gene and (ECP029894210_RS14585 or ECP029894210_RS22950)

92. 3-hydroxyacyl-CoA dehydratase (3-hydroxytetradecanoyl-CoA), EC 4.2.1.17
   (S)-3-Hydroxytetradecanoyl-CoA ⇌ Water + trans-Tetradec-2-enoyl-CoA  (cytosol)
   Genes: ECP029894210_RS22950 or ECP029894210_RS14585

93. 3-hydroxyacyl-CoA dehydrogenase (3-oxohexadecanoyl-CoA), EC 1.1.1.35
   3-oxopalmitoyl-CoA(4-) + proton + Nicotinamide adenine dinucleotide - reduced ⇌ (S)-3-Hydroxyhexadecanoyl-CoA + Nicotinamide adenine dinucleotide  (cytosol)
   Genes: unknown gene and (ECP029894210_RS14585 or ECP029894210_RS22950)

94. 3-hydroxyacyl-CoA dehydratase (3-hydroxyhexadecanoyl-CoA), EC 4.2.1.17
   (S)-3-Hydroxyhexadecanoyl-CoA ⇌ Water + trans-Hexadec-2-enoyl-CoA  (cytosol)
   Genes: ECP029894210_RS14585 or ECP029894210_RS22950

95. 3-hydroxyadipyl-CoA dehydrogenase (NADH), EC 1.1.1.35
   (3S)-3-Hydroxyadipyl-CoA + Nicotinamide adenine dinucleotide → proton + Nicotinamide adenine dinucleotide - reduced + 3-Oxoadipyl-CoA  (cytosol)
   Genes: unknown gene and (ECP029894210_RS14585 or ECP029894210_RS22950)

96. beta-ketoacyl-ACP synthase, EC 2.3.1.41
   Acetyl-ACP + proton + Malonyl-[acyl-carrier protein] → acyl carrier protein + Acetoacetyl-ACP + Carbon dioxide  (cytosol)
   Genes: (ECP029894210_RS07920 and ECP029894210_RS07900) or ECP029894210_RS14485

97. 3-oxoacyl-[acyl-carrier-protein] reductase (n-C4:0), EC 1.1.1.100
   Acetoacetyl-ACP + proton + Nicotinamide adenine dinucleotide phosphate - reduced ⇌ (3R)-3-Hydroxyacyl-[acyl-carrier protein] + Nicotinamide adenine dinucleotide phosphate  (cytosol)
   Genes: ECP029894210_RS07910 or ECP029894210_RS24955

98. 3-hydroxyacyl-[acyl-carrier-protein] dehydratase (n-C4:0), EC 4.2.1.59
   (3R)-3-Hydroxyacyl-[acyl-carrier protein] → But-2-enoyl-[acyl-carrier protein] + Water  (cytosol)

99. enoyl-[acyl-carrier-protein] reductase (NADH) (n-C4:0), EC 1.3.1.9
   But-2-enoyl-[acyl-carrier protein] + proton + Nicotinamide adenine dinucleotide - reduced → Butyryl-ACP (n-C4:0ACP) + Nicotinamide adenine dinucleotide  (cytosol)
   Genes: ECP029894210_RS09125

100. 3-oxoacyl-[acyl-carrier-protein] synthase (n-C6:0), EC 2.3.1.41
   Butyryl-ACP (n-C4:0ACP) + proton + Malonyl-[acyl-carrier protein] → 3-Oxohexanoyl-[acyl-carrier protein] + acyl carrier protein + Carbon dioxide  (cytosol)
   Genes: (ECP029894210_RS07900 and ECP029894210_RS07920) or ECP029894210_RS14485

101. 3-oxoacyl-[acyl-carrier-protein] reductase (n-C6:0), EC 1.1.1.100
   3-Oxohexanoyl-[acyl-carrier protein] + proton + Nicotinamide adenine dinucleotide phosphate - reduced ⇌ (R)-3-Hydroxyhexanoyl-[acyl-carrier protein] + Nicotinamide adenine dinucleotide phosphate  (cytosol)
   Genes: ECP029894210_RS07910 or ECP029894210_RS24955

102. 3-hydroxyacyl-[acyl-carrier-protein] dehydratase (n-C6:0), EC 4.2.1.59
   (R)-3-Hydroxyhexanoyl-[acyl-carrier protein] → Water + trans-Hex-2-enoyl-[acyl-carrier protein]  (cytosol)

103. enoyl-[acyl-carrier-protein] reductase (NADH) (n-C6:0), EC 1.3.1.9
   proton + Nicotinamide adenine dinucleotide - reduced + trans-Hex-2-enoyl-[acyl-carrier protein] → Hexanoyl-ACP (n-C6:0ACP) + Nicotinamide adenine dinucleotide  (cytosol)
   Genes: ECP029894210_RS09125

104. 3-oxoacyl-[acyl-carrier-protein] synthase (n-C8:0), EC 2.3.1.41
   proton + Hexanoyl-ACP (n-C6:0ACP) + Malonyl-[acyl-carrier protein] → 3-Oxooctanoyl-[acyl-carrier protein] + acyl carrier protein + Carbon dioxide  (cytosol)
   Genes: (ECP029894210_RS07900 and ECP029894210_RS07920) or ECP029894210_RS14485

105. 3-oxoacyl-[acyl-carrier-protein] reductase (n-C8:0), EC 1.1.1.100
   3-Oxooctanoyl-[acyl-carrier protein] + proton + Nicotinamide adenine dinucleotide phosphate - reduced ⇌ (R)-3-Hydroxyoctanoyl-[acyl-carrier protein] + Nicotinamide adenine dinucleotide phosphate  (cytosol)
   Genes: ECP029894210_RS24955 or ECP029894210_RS07910

106. 3-hydroxyacyl-[acyl-carrier-protein] dehydratase (n-C8:0), EC 4.2.1.59
   (R)-3-Hydroxyoctanoyl-[acyl-carrier protein] → Water + trans-Oct-2-enoyl-[acyl-carrier protein]  (cytosol)

107. enoyl-[acyl-carrier-protein] reductase (NADH) (n-C8:0), EC 1.3.1.9
   proton + Nicotinamide adenine dinucleotide - reduced + trans-Oct-2-enoyl-[acyl-carrier protein] → Nicotinamide adenine dinucleotide + Octanoyl-ACP (n-C8:0ACP)  (cytosol)
   Genes: ECP029894210_RS09125

108. 3-oxoacyl-[acyl-carrier-protein] synthase (n-C10:0), EC 2.3.1.41
   proton + Malonyl-[acyl-carrier protein] + Octanoyl-ACP (n-C8:0ACP) → 3-Oxodecanoyl-[acyl-carrier protein] + acyl carrier protein + Carbon dioxide  (cytosol)
   Genes: (ECP029894210_RS07900 and ECP029894210_RS07920) or ECP029894210_RS14485

109. 3-oxoacyl-[acyl-carrier-protein] reductase (n-C10:0), EC 1.1.1.100
   3-Oxodecanoyl-[acyl-carrier protein] + proton + Nicotinamide adenine dinucleotide phosphate - reduced ⇌ (R)-3-Hydroxydecanoyl-[acyl-carrier protein] + Nicotinamide adenine dinucleotide phosphate  (cytosol)
   Genes: ECP029894210_RS24955 or ECP029894210_RS07910

110. 3-hydroxyacyl-[acyl-carrier-protein] dehydratase (n-C10:0), EC 4.2.1.59
   (R)-3-Hydroxydecanoyl-[acyl-carrier protein] → Water + trans-Dec-2-enoyl-[acyl-carrier protein]  (cytosol)

111. enoyl-[acyl-carrier-protein] reductase (NADH) (n-C10:0), EC 1.3.1.9
   proton + Nicotinamide adenine dinucleotide - reduced + trans-Dec-2-enoyl-[acyl-carrier protein] → Decanoyl-ACP (n-C10:0ACP) + Nicotinamide adenine dinucleotide  (cytosol)
   Genes: ECP029894210_RS09125

112. 3-oxoacyl-[acyl-carrier-protein] synthase (n-C12:0), EC 2.3.1.41
   Decanoyl-ACP (n-C10:0ACP) + proton + Malonyl-[acyl-carrier protein] → 3-Oxododecanoyl-[acyl-carrier protein] + acyl carrier protein + Carbon dioxide  (cytosol)
   Genes: (ECP029894210_RS07920 and ECP029894210_RS07900) or ECP029894210_RS14485

113. 3-oxoacyl-[acyl-carrier-protein] reductase (n-C12:0), EC 1.1.1.100
   3-Oxododecanoyl-[acyl-carrier protein] + proton + Nicotinamide adenine dinucleotide phosphate - reduced ⇌ (R)-3-Hydroxydodecanoyl-[acyl-carrier protein] + Nicotinamide adenine dinucleotide phosphate  (cytosol)
   Genes: ECP029894210_RS07910 or ECP029894210_RS24955

114. 3-hydroxyacyl-[acyl-carrier-protein] dehydratase (n-C12:0), EC 4.2.1.59
   (R)-3-Hydroxydodecanoyl-[acyl-carrier protein] → Water + trans-Dodec-2-enoyl-[acyl-carrier protein]  (cytosol)

115. enoyl-[acyl-carrier-protein] reductase (NADH) (n-C12:0), EC 1.3.1.9
   proton + Nicotinamide adenine dinucleotide - reduced + trans-Dodec-2-enoyl-[acyl-carrier protein] → Dodecanoyl-ACP (n-C12:0ACP) + Nicotinamide adenine dinucleotide  (cytosol)
   Genes: ECP029894210_RS09125

116. 3-oxoacyl-[acyl-carrier-protein] synthase (n-C14:0), EC 2.3.1.41
   Dodecanoyl-ACP (n-C12:0ACP) + proton + Malonyl-[acyl-carrier protein] → 3-Oxotetradecanoyl-[acyl-carrier protein] + acyl carrier protein + Carbon dioxide  (cytosol)
   Genes: (ECP029894210_RS07900 and ECP029894210_RS07920) or ECP029894210_RS14485

117. 3-oxoacyl-[acyl-carrier-protein] reductase (n-C14:0), EC 1.1.1.100
   3-Oxotetradecanoyl-[acyl-carrier protein] + proton + Nicotinamide adenine dinucleotide phosphate - reduced ⇌ (R)-3-Hydroxytetradecanoyl-[acyl-carrier protein] + Nicotinamide adenine dinucleotide phosphate  (cytosol)
   Genes: ECP029894210_RS07910 or ECP029894210_RS24955

118. 3-hydroxyacyl-[acyl-carrier-protein] dehydratase (n-C14:0), EC 4.2.1.59
   (R)-3-Hydroxytetradecanoyl-[acyl-carrier protein] → Water + trans-Tetradec-2-enoyl-[acyl-carrier protein]  (cytosol)

119. enoyl-[acyl-carrier-protein] reductase (NADH) (n-C14:0), EC 1.3.1.9
   proton + Nicotinamide adenine dinucleotide - reduced + trans-Tetradec-2-enoyl-[acyl-carrier protein] → Myristoyl-ACP (n-C14:0ACP) + Nicotinamide adenine dinucleotide  (cytosol)
   Genes: ECP029894210_RS09125

120. 3-oxoacyl-[acyl-carrier-protein] synthase (n-C16:0), EC 2.3.1.41
   proton + Malonyl-[acyl-carrier protein] + Myristoyl-ACP (n-C14:0ACP) → 3-Oxohexadecanoyl-[acyl-carrier protein] + acyl carrier protein + Carbon dioxide  (cytosol)
   Genes: (ECP029894210_RS07900 and ECP029894210_RS07920) or ECP029894210_RS14485

121. 3-oxoacyl-[acyl-carrier-protein] reductase (n-C16:0), EC 1.1.1.100
   3-Oxohexadecanoyl-[acyl-carrier protein] + proton + Nicotinamide adenine dinucleotide phosphate - reduced ⇌ R-3-hydroxypalmitoyl-[acyl-carrier protein] + Nicotinamide adenine dinucleotide phosphate  (cytosol)
   Genes: ECP029894210_RS07910 or ECP029894210_RS24955

122. 3-hydroxyacyl-[acyl-carrier-protein] dehydratase (n-C16:0), EC 4.2.1.59
   R-3-hydroxypalmitoyl-[acyl-carrier protein] → Water + trans-Hexadec-2-enoyl-[acyl-carrier protein]  (cytosol)

123. enoyl-[acyl-carrier-protein] reductase (NADH) (n-C16:0), EC 1.3.1.9
   proton + Nicotinamide adenine dinucleotide - reduced + trans-Hexadec-2-enoyl-[acyl-carrier protein] → Nicotinamide adenine dinucleotide + Palmitoyl-ACP (n-C16:0ACP)  (cytosol)
   Genes: ECP029894210_RS09125

124. 3-oxoacyl-[acyl-carrier-protein] synthase (n-C18:0), EC 2.3.1.41
   proton + Malonyl-[acyl-carrier protein] + Palmitoyl-ACP (n-C16:0ACP) → 3-Oxooctadecanoyl-[acyl-carrier protein] + acyl carrier protein + Carbon dioxide  (cytosol)
   Genes: ECP029894210_RS07900 and ECP029894210_RS07920

125. 3-oxoacyl-[acyl-carrier-protein] reductase (n-C18:0), EC 1.1.1.100
   3-Oxooctadecanoyl-[acyl-carrier protein] + proton + Nicotinamide adenine dinucleotide phosphate - reduced ⇌ (R)-3-Hydroxyoctadecanoyl-[acyl-carrier protein] + Nicotinamide adenine dinucleotide phosphate  (cytosol)
   Genes: ECP029894210_RS07910 or ECP029894210_RS24955

126. 3-hydroxyacyl-[acyl-carrier-protein] dehydratase (n-C18:0), EC 4.2.1.59
   (R)-3-Hydroxyoctadecanoyl-[acyl-carrier protein] → Water + trans-octadec-2-enoyl-[acyl-carrier protein]  (cytosol)

127. enoyl-[acyl-carrier-protein] reductase (NADH) (n-C18:0), EC 1.3.1.9
   proton + Nicotinamide adenine dinucleotide - reduced + trans-octadec-2-enoyl-[acyl-carrier protein] → Nicotinamide adenine dinucleotide + Octadecanoyl-ACP (n-C18:0ACP)  (cytosol)
   Genes: ECP029894210_RS09125

Genes: ECP029894210_RS24955, ECP029894210_RS07910, ECP029894210_RS07900, ECP029894210_RS07920, ECP029894210_RS14485, ECP029894210_RS09125, ECP029894210_RS14585, ECP029894210_RS22950, ECP029894210_RS24945, ECP029894210_RS11620

Subsystem: Fatty acid synthesis